YL31 (AGStecher/OMM12-Resource): arsenic detoxification (mammals)
Organism: Flavonifractor plautii
11 reactions and 2 genes.

- Phosphate + Adenosine <=> Adenine + Ribose 1-phosphate in the cytosol. Adenosine:phosphate alpha-D-ribosyltransferase (EC 2.4.2.1), encoded by QQR04340_1 or QQR04485_1. KEGG R01561; MetaNetX MNXR103343.
- Phosphate + Deoxyadenosine <=> Adenine + deoxyribose-1-phosphate in the cytosol. Deoxyadenosine:orthophosphate ribosyltransferase (EC 2.4.2.1), encoded by QQR04340_1 or QQR04485_1. KEGG R02557; MetaNetX MNXR103344.
- Phosphate + Deoxyguanosine <=> Guanine + deoxyribose-1-phosphate in the cytosol. Deoxyguanosine:orthophosphate ribosyltransferase (EC 2.4.2.1), encoded by QQR04340_1 or QQR04485_1. KEGG R01969; MetaNetX MNXR103346.
- Phosphate + Guanosine <=> Ribose 1-phosphate + Guanine in the cytosol. guanosine:phosphate alpha-D-ribosyltransferase (EC 2.4.2.1), encoded by QQR04340_1 or QQR04485_1. KEGG R02147; MetaNetX MNXR103345.
- Phosphate + Inosine <=> Ribose 1-phosphate + HYXN in the cytosol. inosine:phosphate alpha-D-ribosyltransferase (EC 2.4.2.1), encoded by QQR04340_1 or QQR04485_1. KEGG R01863; MetaNetX MNXR103347.
- Phosphate + Deoxyinosine <=> HYXN + deoxyribose-1-phosphate in the cytosol. Deoxyinosine:orthophosphate ribosyltransferase (EC 2.4.2.1), encoded by QQR04340_1 or QQR04485_1. KEGG R02748; MetaNetX MNXR103348.
- Phosphate + Deoxyuridine <=> Uracil + deoxyribose-1-phosphate in the cytosol. deoxyuridine:orthophosphate 2-deoxy-D-ribosyltransferase (EC 2.4.2.1), encoded by QQR04340_1 or QQR04485_1. KEGG R02484; MetaNetX MNXR97818.
- Phosphate + Nebularine <=> Ribose 1-phosphate + Purine in the cytosol. purine-nucleoside:phosphate ribosyltransferase (EC 2.4.2.1), encoded by QQR04340_1 or QQR04485_1. KEGG R08368; MetaNetX MNXR103350.
- Phosphate + N-Ribosylnicotinamide => H+ + Ribose 1-phosphate + Nicotinamide in the cytosol. N-Ribosylnicotinamide:orthophosphate ribosyltransferase (EC 2.4.2.1), encoded by QQR04340_1 or QQR04485_1. KEGG R02294; MetaNetX MNXR103048.
- Phosphate + Nicotinate D-ribonucleoside => H+ + Ribose 1-phosphate + Niacin in the cytosol. Nicotinate D-ribonucleoside:orthophosphate ribosyltransferase (EC 2.4.2.1), encoded by QQR04340_1 or QQR04485_1. KEGG R02295; MetaNetX MNXR102011.
- Phosphate + Xanthosine => Ribose 1-phosphate + XAN in the cytosol. Xanthosine:orthophosphate ribosyltransferase (EC 2.4.2.1), encoded by QQR04340_1 or QQR04485_1. KEGG R02297; MetaNetX MNXR103349.

Genes: QQR04340_1, QQR04485_1